Pathway: Metabolic pathways - Pseudomonas nitroreducens (part 9 of 10)
KEGG pathway pnt01100
Organism: Pseudomonas nitroreducens (Prokaryotes > Bacteria > other Gammaproteobacteria > Pseudomonas)
Projected from a reference pathway through KEGG orthologs, so not all of it need apply to this organism.

[Further reactions]
GDP-D-mannuronate <=> (beta-D-Mannuronate)n. GDP-D-mannuronate + (beta-D-Mannuronate)n <=> (beta-D-Mannuronate)n + GDP (R08692, EC 2.4.1.33). Catalysed by mannuronan synthase: G5B91_26165; mannuronan synthase: G5B91_26170.
(beta-D-Mannuronate)n <=> (Alginate)n (R08693, EC 5.1.3.37). Catalysed by mannuronan 5-epimerase: G5B91_26185.
(Alginate)n <=> Oligouronide with 4-deoxy-alpha-L-erythro-hex-4-enopyranuronosyl group (R03706, EC 4.2.2.3). Catalysed by poly(beta-D-mannuronate) lyase: G5B91_26195.
L-Alanine <=> D-Alanine (R00401, EC 5.1.1.1). Catalysed by alanine racemase: alr (G5B91_29345), alr (G5B91_31325).
(1R,6S)-1,6-Dihydroxycyclohexa-2,4-diene-1-carboxylate <=> Benzoate. Benzoate + NADPH + H+ + Oxygen <=> (1R,6S)-1,6-Dihydroxycyclohexa-2,4-diene-1-carboxylate + NADP+ (R05622, EC 1.14.12.10). Catalysed by benzoate/toluate 1,2-dioxygenase subunit alpha: benA; benzoate/toluate 1,2-dioxygenase subunit beta: benB; benzoate/toluate 1,2-dioxygenase reductase component: G5B91_12945, G5B91_33235.
2,3-Dihydroxytoluene <=> 2-Hydroxy-6-keto-2,4-heptadienoate. 2,3-Dihydroxytoluene + Oxygen <=> 2-Hydroxy-6-keto-2,4-heptadienoate (R04089, EC 1.13.11.2). Catalysed by catechol 2,3-dioxygenase: G5B91_07415.
Formate <=> CO2. Formate + NAD+ <=> H+ + CO2 + NADH (R00519, EC 1.17.1.9). Catalysed by formate dehydrogenase major subunit: fdhF (G5B91_19470), fdnG (G5B91_28805); formate dehydrogenase iron-sulfur subunit: G5B91_19465, fdxH (G5B91_28800); formate dehydrogenase subunit delta: G5B91_19475; formate dehydrogenase subunit gamma: G5B91_19460, G5B91_28795.
L-Citrulline <=> L-Arginine. L-Arginine + H2O <=> L-Citrulline + Ammonia (R00552, EC 3.5.3.6). Catalysed by arginine deiminase: arcA (G5B91_30530).
4-Guanidinobutanamide <=> 4-Guanidinobutanoate. 4-Guanidinobutanamide + H2O <=> 4-Guanidinobutanoate + Ammonia (R03180, EC 3.5.1.4). Catalysed by amidase: G5B91_00860, G5B91_01925, G5B91_13160, G5B91_14520.
4-Guanidinobutanoate <=> 4-Aminobutanoate. 4-Guanidinobutanoate + H2O <=> 4-Aminobutanoate + Urea (R01990, EC 3.5.3.7). Catalysed by guanidinobutyrase: speB (G5B91_09725).
L-Arginine <=> D-Arginine (R00567, EC 5.1.1.10). Catalysed by amino-acid racemase: G5B91_08690.
5-Guanidino-2-oxopentanoate <=> 4-Guanidinobutanal. 5-Guanidino-2-oxopentanoate <=> 4-Guanidinobutanal + CO2 (R03178, EC 4.1.1.75). Catalysed by 5-guanidino-2-oxopentanoate decarboxylase: G5B91_32205.
4-Guanidinobutanal <=> 4-Guanidinobutanoate. 4-Guanidinobutanal + NAD+ + H2O <=> 4-Guanidinobutanoate + NADH + H+ (R03177, EC 1.2.1.54). Catalysed by 4-guanidinobutyraldehyde dehydrogenase / NAD-dependent aldehyde dehydrogenase: G5B91_19970, G5B91_28330, G5B91_31375.
L-Arginine <=> 5-Guanidino-2-oxopentanoate. L-Arginine + Pyruvate <=> 5-Guanidino-2-oxopentanoate + L-Alanine (R08197, EC 2.6.1.84). Catalysed by arginine:pyruvate transaminase: G5B91_32200.
Indole <=> L-Tryptophan. L-Serine + Indole <=> L-Tryptophan + H2O (R00674, EC 4.2.1.20). Catalysed by tryptophan synthase alpha chain: G5B91_00280; tryptophan synthase beta chain: trpB.
3-Dehydroshikimate <=> Shikimate. Shikimate + PQQ <=> 3-Dehydroshikimate + PQQH2 (R02415, EC 1.1.5.8). Catalysed by quinate dehydrogenase (quinone): G5B91_16225.
3-Dehydroshikimate <=> Shikimate. Shikimate + NAD+ <=> 3-Dehydroshikimate + NADH + H+ (R06847, EC 1.1.1.24). Catalysed by quinate/shikimate dehydrogenase (NAD+): G5B91_16140.
Pyridoxal phosphate <=> Pyridoxamine phosphate. Pyridoxamine phosphate + H2O + Oxygen <=> Pyridoxal phosphate + Ammonia + Hydrogen peroxide (R00277, EC 1.4.3.5). Catalysed by pyridoxamine 5'-phosphate oxidase: pdxH.
Pyridoxamine phosphate <=> Pyridoxamine. ATP + Pyridoxamine <=> ADP + Pyridoxamine phosphate (R02493, EC 2.7.1.35). Catalysed by pyridoxine kinase: pdxY.
D-Glucono-1,5-lactone <=> D-Glucose. D-Glucose + Quinone <=> D-Glucono-1,5-lactone + Hydroquinone (R00305, EC 1.1.5.9). Catalysed by glucose dehydrogenase: G5B91_02075.
D-Gluconic acid <=> 6-Phospho-D-gluconate. ATP + D-Gluconic acid <=> ADP + 6-Phospho-D-gluconate (R01737, EC 2.7.1.12). Catalysed by gluconokinase: G5B91_15885.
Tryptamine <=> Indole-3-acetaldehyde. Tryptamine + H2O + Oxygen <=> Indole-3-acetaldehyde + Ammonia + Hydrogen peroxide (R02173, EC 1.4.3.4). Catalysed by monoamine oxidase: G5B91_02480, G5B91_27770.
Androsta-1,4-diene-3,17-dione <=> 9alpha-Hydroxyandrosta-1,4-diene-3,17-dione. Androsta-1,4-diene-3,17-dione + 2 Reduced ferredoxin + 2 H+ + Oxygen <=> 9alpha-Hydroxyandrosta-1,4-diene-3,17-dione + 2 Oxidized ferredoxin + H2O (R09860, EC 1.14.15.30). Catalysed by 3-ketosteroid 9alpha-monooxygenase subunit B: G5B91_19005.
Thymine <=> Thymidine. Thymidine + Orthophosphate <=> Thymine + 2-Deoxy-D-ribose 1-phosphate (R01570, EC 2.4.2.2). Catalysed by purine/pyrimidine-nucleoside phosphorylase: G5B91_13450.
dTTP <=> dTMP. dTTP + H2O <=> dTMP + Diphosphate (R11323, EC 3.6.1.9, 3.6.1.-). Catalysed by nucleoside triphosphate diphosphatase: mazG; nucleoside triphosphate pyrophosphatase: G5B91_05760.
dTMP <=> Thymine. dTMP + H2O <=> Thymine + 2-Deoxy-D-ribose 1-phosphate (R12956, EC 3.2.2.10). Catalysed by pyrimidine/purine-5'-nucleotide nucleosidase: G5B91_08465.
Thymidine <=> dTMP. dTMP + H2O <=> Thymidine + Orthophosphate (R01569, EC 3.1.3.5). Catalysed by 5'-nucleotidase: G5B91_11775; 5'/3'-nucleotidase: surE.
7,8-Diaminononanoate <=> 8-Amino-7-(carboxyamino)nonanoate. 7,8-Diaminononanoate + CO2 <=> 8-Amino-7-(carboxyamino)nonanoate (R12933, EC 6.3.3.3). Catalysed by dethiobiotin synthetase: bioD.
Pimeloyl-CoA <=> 6-Carboxyhex-2-enoyl-CoA. Pimeloyl-CoA + NAD+ <=> 6-Carboxyhex-2-enoyl-CoA + NADH + H+ (R05311, EC 1.3.1.62). Catalysed by pimeloyl-CoA dehydrogenase large subunit: G5B91_00360, G5B91_15130; pimeloyl-CoA dehydrogenase small subunit: G5B91_00355, G5B91_15135.
3-Hydroxypimeloyl-CoA <=> 3-Oxopimeloyl-CoA. 3-Hydroxypimeloyl-CoA + NAD+ <=> 3-Oxopimeloyl-CoA + NADH + H+ (R05305, EC 1.1.1.35). Catalysed by 3-hydroxyacyl-CoA dehydrogenase / enoyl-CoA hydratase / 3-hydroxybutyryl-CoA epimerase: G5B91_11705; 3-hydroxyacyl-CoA dehydrogenase / enoyl-CoA hydratase / 3-hydroxybutyryl-CoA epimerase / enoyl-CoA isomerase: fadB; 3-hydroxyacyl-CoA dehydrogenase: G5B91_00365, G5B91_06915.
3-Oxopimeloyl-CoA <=> Glutaryl-CoA. 3-Oxopimeloyl-CoA + CoA <=> Glutaryl-CoA + Acetyl-CoA (R05586, EC 2.3.1.16). Catalysed by acetyl-CoA acyltransferase: G5B91_06910, G5B91_27325, G5B91_09780, fadA.
Biotin <=> Biotinyl-5'-AMP. ATP + Biotin <=> Diphosphate + Biotinyl-5'-AMP (R01074, EC 6.3.4.15). Catalysed by BirA family transcriptional regulator, biotin operon repressor / biotin---[acetyl-CoA-carboxylase] ligase: G5B91_03355.
Biotinyl-5'-AMP <=> Holo-[carboxylase]. Biotinyl-5'-AMP + Apo-[carboxylase] <=> AMP + Holo-[carboxylase] (R05145, EC 6.3.4.15). Catalysed by BirA family transcriptional regulator, biotin operon repressor / biotin---[acetyl-CoA-carboxylase] ligase: G5B91_03355.
(S)-Ureidoglycine <=> (S)-Ureidoglycolate. (S)-Ureidoglycine + H2O <=> (S)-Ureidoglycolate + Ammonia (R05554, EC 3.5.3.26). Catalysed by (S)-ureidoglycine aminohydrolase: G5B91_10425.
(S)-Ureidoglycolate <=> Urea. (S)-Ureidoglycolate <=> Glyoxylate + Urea (R00776, EC 4.3.2.3). Catalysed by ureidoglycolate lyase: G5B91_20605.
Urea <=> Urea-1-carboxylate. ATP + Urea + HCO3- <=> ADP + Orthophosphate + Urea-1-carboxylate (R00774, EC 6.3.4.6). Catalysed by urea/guanidine carboxylase: G5B91_07565.
Urea-1-carboxylate <=> CO2. Urea-1-carboxylate + H2O <=> 2 CO2 + 2 Ammonia (R00005, EC 3.5.1.54). Catalysed by allophanate hydrolase: atzF (G5B91_07560).
Urea <=> HCO3-. Urea + 2 H2O <=> HCO3- + 2 Ammonia (R13420, EC 3.5.1.5). Catalysed by urease subunit alpha: ureC (G5B91_29085); urease subunit beta: G5B91_29080; urease subunit gamma: G5B91_29070.
HCO3- <=> CO2. HCO3- + H+ <=> CO2 + H2O (R10092, EC 4.2.1.1). Catalysed by carbonic anhydrase: G5B91_00620, can (G5B91_27760).
alpha-Maltose 1-phosphate <=> Amylose. alpha-Maltose 1-phosphate + Amylose(n) <=> Orthophosphate + Amylose(n+2) (R09994, EC 2.4.99.16). Catalysed by starch synthase (maltosyl-transferring): G5B91_16380.
Starch <=> Dextrin. Starch <=> Dextrin + Maltose (R02112, EC 3.2.1.1). Catalysed by maltose alpha-D-glucosyltransferase / alpha-amylase: treS (G5B91_16385).
Maltodextrin <=> Maltose. Maltodextrin + H2O <=> Maltose (R11262, EC 3.2.1.1). Catalysed by maltose alpha-D-glucosyltransferase / alpha-amylase: treS.
Maltose <=> alpha,alpha-Trehalose (R01557, EC 5.4.99.16). Catalysed by maltose alpha-D-glucosyltransferase / alpha-amylase: treS.
Maltose <=> D-Glucose. Amylose + n D-Glucose <=> n Maltose (R05196, EC 2.4.1.25). Catalysed by 4-alpha-glucanotransferase: malQ.
S-Adenosyl-L-homocysteine <=> S-Inosyl-L-homocysteine. S-Adenosyl-L-homocysteine + H2O <=> S-Inosyl-L-homocysteine + Ammonia (R00193, EC 3.5.4.28). Catalysed by 5-methylthioadenosine/S-adenosylhomocysteine deaminase: G5B91_23515.
Tetrahydrobiopterin <=> 4a-Hydroxytetrahydrobiopterin. L-Phenylalanine + Tetrahydrobiopterin + Oxygen <=> L-Tyrosine + 4a-Hydroxytetrahydrobiopterin (R07211, EC 1.14.16.1). Catalysed by phenylalanine-4-hydroxylase: G5B91_09820.
4a-Hydroxytetrahydrobiopterin <=> Dihydrobiopterin. 4a-Hydroxytetrahydrobiopterin <=> Dihydrobiopterin + H2O (R04734, EC 4.2.1.96). Catalysed by 4a-hydroxytetrahydrobiopterin dehydratase: G5B91_09815.
Tetrahydrobiopterin <=> 7,8-Dihydrobiopterin. Tetrahydrobiopterin + NADP+ <=> 7,8-Dihydrobiopterin + NADPH + H+ (R11765, EC 1.5.1.3). Catalysed by dihydrofolate reductase: G5B91_30610.
L-Ornithine <=> L-Proline. L-Ornithine <=> L-Proline + Ammonia (R00671, EC 4.3.1.12). Catalysed by ornithine cyclodeaminase: G5B91_19195.
O-Acetyl-L-serine <=> S-Sulfo-L-cysteine. O-Acetyl-L-serine + Thiosulfate <=> S-Sulfo-L-cysteine + Acetate (R03132, EC 2.5.1.144). Catalysed by S-sulfo-L-cysteine synthase (O-acetyl-L-serine-dependent): cysM (G5B91_23690).
Naringenin <=> Naringenin 7-O-beta-D-glucoside. Naringenin 7-O-beta-D-glucoside + H2O <=> Naringenin + beta-D-Glucose (R13081, EC 3.2.1.21). Catalysed by beta-glucosidase: bglX.
Tyramine <=> 4-Hydroxyphenylacetaldehyde. Tyramine + H2O + Oxygen <=> 4-Hydroxyphenylacetaldehyde + Ammonia + Hydrogen peroxide (R02382, EC 1.4.3.4). Catalysed by monoamine oxidase: G5B91_02480, G5B91_27770.
(S)-4-Hydroxymandelonitrile <=> Dhurrin. Dhurrin + H2O <=> (S)-4-Hydroxymandelonitrile + beta-D-Glucose (R10035, EC 3.2.1.21). Catalysed by beta-glucosidase: bglX.
Galactosylceramide <=> Sulfatide. Sulfatide + H2O <=> Galactosylceramide + Sulfate (R04856, EC 3.1.6.1). Catalysed by arylsulfatase: G5B91_18610, G5B91_19410.
Reduced FMN <=> FMN. Reduced FMN + NADP+ <=> FMN + NADPH + H+ (R05706, EC 1.5.1.38). Catalysed by FMN reductase: ssuE, msuE.
Reduced FMN <=> Dimethylbenzimidazole. Reduced FMN + Oxygen <=> Dimethylbenzimidazole + D-Erythrose 4-phosphate + H2O (R09083, EC 1.13.11.79). Catalysed by 5,6-dimethylbenzimidazole synthase: bluB (G5B91_24770).
Reduced FMN <=> Prenylated FMNH2. Dimethylallyl phosphate + Reduced FMN <=> Prenylated FMNH2 + Orthophosphate (R11225, EC 2.5.1.129). Catalysed by flavin prenyltransferase: G5B91_04535.
Methylamine <=> Formaldehyde. Methylamine + H2O + 2 Amicyanin <=> Formaldehyde + Ammonia + 2 Reduced amicyanin + 2 H+ (R00606, EC 1.4.9.1). Catalysed by quinohemoprotein amine dehydrogenase: peaA (G5B91_13190), peaA (G5B91_33160); methylamine dehydrogenase light chain: G5B91_15900; methylamine dehydrogenase heavy chain: G5B91_15915.
Formaldehyde <=> Formate. Formaldehyde + NAD+ + H2O <=> Formate + NADH + H+ (R00604, EC 1.2.1.46). Catalysed by glutathione-independent formaldehyde dehydrogenase: G5B91_21240, fdhA (G5B91_31855).
S-(Hydroxymethyl)glutathione <=> S-Formylglutathione. S-(Hydroxymethyl)glutathione + NAD+ <=> S-Formylglutathione + NADH + H+ (R06983, EC 1.1.1.284). Catalysed by S-(hydroxymethyl)glutathione dehydrogenase / alcohol dehydrogenase: G5B91_09445, G5B91_15125, G5B91_21180.
S-Formylglutathione <=> Formate. S-Formylglutathione + H2O <=> Formate + Glutathione (R00527, EC 3.1.2.12). Catalysed by S-formylglutathione hydrolase: fghA (G5B91_09450), fghA (G5B91_21165).
Molybdoenzyme molybdenum cofactor <=> Guanylyl molybdenum cofactor. Molybdoenzyme molybdenum cofactor + GTP <=> Guanylyl molybdenum cofactor + Diphosphate (R11581, EC 2.7.7.77). Catalysed by molybdenum cofactor guanylyltransferase: mobA (G5B91_22110).
Molybdoenzyme molybdenum cofactor <=> Cytidylyl molybdenum cofactor. Molybdoenzyme molybdenum cofactor + CTP <=> Cytidylyl molybdenum cofactor + Diphosphate (R11582, EC 2.7.7.76). Catalysed by molybdenum cofactor cytidylyltransferase: G5B91_28520, G5B91_34840.
Dopamine <=> 3,4-Dihydroxyphenylacetaldehyde. Dopamine + H2O + Oxygen <=> 3,4-Dihydroxyphenylacetaldehyde + Ammonia + Hydrogen peroxide (R04300, EC 1.4.3.4). Catalysed by monoamine oxidase: G5B91_02480, G5B91_27770.
3-Methoxytyramine <=> 3-Methoxy-4-hydroxyphenylacetaldehyde. 3-Methoxytyramine + H2O + Oxygen <=> 3-Methoxy-4-hydroxyphenylacetaldehyde + Hydrogen peroxide + Ammonia (R04890, EC 1.4.3.4). Catalysed by monoamine oxidase: G5B91_02480, G5B91_27770.
5-Oxoproline <=> L-Glutamate. ATP + 5-Oxoproline + 2 H2O <=> ADP + Orthophosphate + L-Glutamate (R00251, EC 3.5.2.9). Catalysed by 5-oxoprolinase (ATP-hydrolysing) subunit A: G5B91_05590; 5-oxoprolinase (ATP-hydrolysing) subunit B: pxpB (G5B91_05595).
Propanoate <=> Propanoyl-CoA. ATP + Propanoate + CoA <=> ADP + Orthophosphate + Propanoyl-CoA (R00920, EC 6.2.1.13). Catalysed by acetate---CoA ligase (ADP-forming): G5B91_04095, G5B91_32210.
Propanoate <=> Propanoyl-CoA. ATP + Propanoate + CoA <=> AMP + Diphosphate + Propanoyl-CoA (R00925, EC 6.2.1.1, 6.2.1.17). Catalysed by acetyl-CoA synthetase: G5B91_13240, acs; propionyl-CoA synthetase: G5B91_04920.
Propanoate <=> Propanoyl phosphate. ATP + Propanoate <=> ADP + Propanoyl phosphate (R01353, EC 2.7.2.1). Catalysed by acetate kinase: G5B91_26555.
myo-Inositol 4-phosphate <=> myo-Inositol. myo-Inositol 4-phosphate + H2O <=> myo-Inositol + Orthophosphate (R01186, EC 3.1.3.25). Catalysed by myo-inositol-1(or 4)-monophosphatase: G5B91_25475.
Glycerone <=> Glycerol. Glycerol + NAD+ <=> Glycerone + NADH + H+ (R01034, EC 1.1.1.6). Catalysed by glycerol dehydrogenase: G5B91_27425.
Agmatine <=> N-Carbamoylputrescine. Agmatine + H2O <=> N-Carbamoylputrescine + Ammonia (R01416, EC 3.5.3.12). Catalysed by agmatine deiminase: G5B91_15740, G5B91_15755, aguA (G5B91_19280), aguA (G5B91_30980).
N-Carbamoylputrescine <=> Putrescine. N-Carbamoylputrescine + H2O <=> Putrescine + CO2 + Ammonia (R01152, EC 3.5.1.53). Catalysed by N-carbamoylputrescine amidase: aguB (G5B91_15745).
4-Aminobutyraldehyde <=> 4-Aminobutanoate. 4-Aminobutyraldehyde + NADP+ + H2O <=> 4-Aminobutanoate + NADPH + H+ (R01986, EC 1.2.1.3). Catalysed by aldehyde dehydrogenase (NAD+): G5B91_06735, G5B91_23065, G5B91_27480, G5B91_32195.
4-Aminobutyraldehyde <=> 4-Aminobutanoate. 4-Aminobutyraldehyde + NAD+ + H2O <=> 4-Aminobutanoate + NADH + H+ (R02549, EC 1.2.1.19, 1.2.1.3, 1.2.1.-). Catalysed by aldehyde dehydrogenase (NAD+): G5B91_06735, G5B91_23065, G5B91_27480, G5B91_32195; aminobutyraldehyde dehydrogenase: G5B91_08865, G5B91_08890, G5B91_11650; 4-guanidinobutyraldehyde dehydrogenase / NAD-dependent aldehyde dehydrogenase: G5B91_19970, G5B91_28330, G5B91_31375.
Putrescine <=> 4-Aminobutyraldehyde. Putrescine + Pyruvate <=> 4-Aminobutyraldehyde + L-Alanine (R08714, EC 2.6.1.113). Catalysed by putrescine---pyruvate transaminase: G5B91_30950, G5B91_31880.
Spermidine <=> 1,3-Diaminopropane + 4-Aminobutyraldehyde. Spermidine + Oxygen + H2O <=> 1,3-Diaminopropane + 4-Aminobutyraldehyde + Hydrogen peroxide (R01914, EC 1.5.99.6). Catalysed by spermidine dehydrogenase: G5B91_08860.
Spermidine <=> 1,3-Diaminopropane + 4-Aminobutyraldehyde. Spermidine + Acceptor + H2O <=> 1,3-Diaminopropane + 4-Aminobutyraldehyde + Reduced acceptor (R01915, EC 1.5.99.6). Catalysed by spermidine dehydrogenase: G5B91_08860.
L-Noradrenaline <=> 3,4-Dihydroxymandelaldehyde. L-Noradrenaline + H2O + Oxygen <=> 3,4-Dihydroxymandelaldehyde + Ammonia + Hydrogen peroxide (R02532, EC 1.4.3.4). Catalysed by monoamine oxidase: G5B91_02480, G5B91_27770.
3,4-Dihydroxymandelaldehyde <=> L-Adrenaline. L-Adrenaline + H2O + Oxygen <=> 3,4-Dihydroxymandelaldehyde + Methylamine + Hydrogen peroxide (R02919, EC 1.4.3.4). Catalysed by monoamine oxidase: G5B91_02480, G5B91_27770.
L-Metanephrine <=> 3-Methoxy-4-hydroxyphenylglycolaldehyde. L-Metanephrine + H2O + Oxygen <=> 3-Methoxy-4-hydroxyphenylglycolaldehyde + Hydrogen peroxide + Methylamine (R04894, EC 1.4.3.4). Catalysed by monoamine oxidase: G5B91_02480, G5B91_27770.
3,4-Dihydroxymandelaldehyde <=> 3,4-Dihydroxyphenylethyleneglycol. 3,4-Dihydroxyphenylethyleneglycol + NAD+ <=> 3,4-Dihydroxymandelaldehyde + NADH + H+ (R04880, EC 1.1.1.1). Catalysed by S-(hydroxymethyl)glutathione dehydrogenase / alcohol dehydrogenase: G5B91_09445, G5B91_15125, G5B91_21180; alcohol dehydrogenase, propanol-preferring: adhP.
L-Normetanephrine <=> 3-Methoxy-4-hydroxyphenylglycolaldehyde. L-Normetanephrine + H2O + Oxygen <=> 3-Methoxy-4-hydroxyphenylglycolaldehyde + Ammonia + Hydrogen peroxide (R04893, EC 1.4.3.4). Catalysed by monoamine oxidase: G5B91_02480, G5B91_27770.
Creatinine <=> Creatine. Creatinine + H2O <=> Creatine (R01884, EC 3.5.2.10). Catalysed by creatinine amidohydrolase: G5B91_18545.
Creatinine <=> N-Methylhydantoin. Creatinine + H2O <=> N-Methylhydantoin + Ammonia (R02922, EC 3.5.4.21). Catalysed by cytosine/creatinine deaminase: codA.
L-Glutamate 5-semialdehyde <=> L-Glutamate. L-Glutamate 5-semialdehyde + NAD+ + H2O <=> L-Glutamate + NADH + H+ (R00245, EC 1.2.1.88). Catalysed by RHH-type transcriptional regulator, proline utilization regulon repressor / proline dehydrogenase / delta 1-pyrroline-5-carboxylate dehydrogenase: putA.
3'-Phosphoadenylyl sulfate <=> Adenylyl sulfate. 3'-Phosphoadenylyl sulfate + H2O <=> Adenylyl sulfate + Orthophosphate (R00508, EC 3.1.3.7). Catalysed by 3'(2'), 5'-bisphosphate nucleotidase: cysQ (G5B91_02150).
sn-Glycerol 3-phosphate <=> Glycerone phosphate. sn-Glycerol 3-phosphate + NAD+ <=> Glycerone phosphate + NADH + H+ (R00842, EC 1.1.1.94). Catalysed by glycerol-3-phosphate dehydrogenase (NAD(P)+): G5B91_11285.
sn-Glycerol 3-phosphate <=> Glycerone phosphate. sn-Glycerol 3-phosphate + NADP+ <=> Glycerone phosphate + NADPH + H+ (R00844, EC 1.1.1.94). Catalysed by glycerol-3-phosphate dehydrogenase (NAD(P)+): G5B91_11285.
sn-Glycerol 3-phosphate <=> Glycerol. ATP + Glycerol <=> ADP + sn-Glycerol 3-phosphate (R00847, EC 2.7.1.30). Catalysed by glycerol kinase: glpK (G5B91_08365).
sn-Glycerol 3-phosphate <=> Glycerone phosphate. sn-Glycerol 3-phosphate + FAD <=> Glycerone phosphate + FADH2 (R00848, EC 1.1.5.3). Catalysed by glycerol-3-phosphate dehydrogenase: glpD (G5B91_08355), G5B91_22085.
sn-Glycerol 3-phosphate <=> 1-Acyl-sn-glycerol 3-phosphate. Acyl phosphate + sn-Glycerol 3-phosphate <=> 1-Acyl-sn-glycerol 3-phosphate + Orthophosphate (R12241, EC 2.3.1.275). Catalysed by acyl phosphate:glycerol-3-phosphate acyltransferase: plsY (G5B91_02980).
Acylglycerone phosphate <=> O-Alkylglycerone phosphate. Acylglycerone phosphate + Long-chain alcohol <=> O-Alkylglycerone phosphate + Long-chain acid anion (R04311, EC 2.5.1.26). Catalysed by alkyldihydroxyacetonephosphate synthase: G5B91_22090.
1,2-Diacyl-sn-glycerol <=> Phosphatidate. ATP + 1,2-Diacyl-sn-glycerol <=> ADP + Phosphatidate (R02240, EC 2.7.1.107). Catalysed by diacylglycerol kinase (ATP): G5B91_09550.
3-(Methylthio)propanoate <=> 1,2-Dihydroxy-5-(methylthio)pent-1-en-3-one. 1,2-Dihydroxy-5-(methylthio)pent-1-en-3-one + Oxygen <=> 3-(Methylthio)propanoate + Formate + CO (R07363, EC 1.13.11.53). Catalysed by 1,2-dihydroxy-3-keto-5-methylthiopentene dioxygenase: G5B91_11560.
Ethanolamine <=> Acetaldehyde. Ethanolamine <=> Acetaldehyde + Ammonia (R00749, EC 4.3.1.7). Catalysed by ethanolamine ammonia-lyase large subunit: G5B91_04505; ethanolamine ammonia-lyase small subunit: G5B91_04500.
CDP-diacylglycerol <=> Phosphatidylglycerophosphate. CDP-diacylglycerol + sn-Glycerol 3-phosphate <=> CMP + Phosphatidylglycerophosphate (R01801, EC 2.7.8.5). Catalysed by CDP-diacylglycerol---glycerol-3-phosphate 3-phosphatidyltransferase: pgsA (G5B91_17785).
Cardiolipin <=> Phosphatidylglycerol. 2 Phosphatidylglycerol <=> Cardiolipin + Glycerol (R07390, EC 2.7.8.-). Catalysed by cardiolipin synthase A/B: cls (G5B91_00855), clsB (G5B91_16400).
Cardiolipin <=> Phosphatidylglycerol. Phosphatidylglycerol + Phosphatidylethanolamine <=> Cardiolipin + Ethanolamine (R11062, EC 2.7.8.-). Catalysed by cardiolipin synthase C: family.
D-Glucose 6-phosphate <=> D-Glucose. ATP + D-Glucose <=> ADP + D-Glucose 6-phosphate (R00299, EC 2.7.1.2). Catalysed by glucokinase: G5B91_10290.
D-Glucose 6-phosphate <=> D-Fructose 6-phosphate (R00771, EC 5.3.1.9). Catalysed by glucose-6-phosphate isomerase: pgi.
Glutathione <=> Cys-Gly. Glutathione + H2O <=> Cys-Gly + L-Glutamate (R00494, EC 3.4.19.13). Catalysed by gamma-glutamyltranspeptidase / glutathione hydrolase: G5B91_02175, ggt (G5B91_04810), G5B91_15175.
Cys-Gly <=> Glycine + L-Cysteine. Cys-Gly + H2O <=> L-Cysteine + Glycine (R00899, EC 3.4.11.1, 3.4.11.2). Catalysed by leucyl aminopeptidase: G5B91_25825; aminopeptidase N: pepN (G5B91_22360).
Glutathione <=> (5-L-Glutamyl)-L-amino acid. Glutathione + L-Amino acid <=> Cys-Gly + (5-L-Glutamyl)-L-amino acid (R01262, EC 2.3.2.2). Catalysed by gamma-glutamyltranspeptidase / glutathione hydrolase: G5B91_02175, ggt, G5B91_15175.
Glutathione <=> R-S-Glutathione. RX + Glutathione <=> Halide + R-S-Glutathione (R03522, EC 2.5.1.18). Catalysed by glutathione S-transferase: G5B91_02775, G5B91_03675, G5B91_06160, G5B91_08295, G5B91_11495, G5B91_13170, gstA (G5B91_18580), G5B91_19170, G5B91_20715, G5B91_21295, G5B91_22140, G5B91_34375, G5B91_34890.
R-S-Glutathione <=> R-S-Cysteinylglycine. R-S-Glutathione + H2O <=> R-S-Cysteinylglycine + L-Glutamate (R03916, EC 2.3.2.2). Catalysed by gamma-glutamyltranspeptidase / glutathione hydrolase: G5B91_02175, ggt, G5B91_15175.
R-S-Cysteinylglycine <=> S-Substituted L-cysteine. R-S-Cysteinylglycine + H2O <=> S-Substituted L-cysteine + Glycine (R04951, EC 3.4.11.1, 3.4.11.2). Catalysed by leucyl aminopeptidase: G5B91_25825; aminopeptidase N: pepN.
Glutathione disulfide <=> Glutathione. 2 Glutathione + NADP+ <=> Glutathione disulfide + NADPH + H+ (R00115, EC 1.8.1.7). Catalysed by glutathione reductase (NADPH): gorA (G5B91_17425).
Glutathione <=> 5-Oxoproline + Cys-Gly. Glutathione <=> Cys-Gly + 5-Oxoproline (R11861, EC 4.3.2.7). Catalysed by glutathione-specific gamma-glutamylcyclotransferase: G5B91_00870.
Glutathione disulfide <=> Glutathione. Hydrogen peroxide + 2 Glutathione <=> Glutathione disulfide + 2 H2O (R00274, EC 1.11.1.9). Catalysed by glutathione peroxidase: G5B91_21320, G5B91_24715, G5B91_26540.
Nitroalkane <=> Nitrite. Ethylnitronate + Oxygen + Reduced FMN <=> Acetaldehyde + Nitrite + FMN + H2O (R00025, EC 1.13.12.16). Catalysed by nitronate monooxygenase: G5B91_03295, G5B91_18675.
Peptide <=> L-Proline. Peptide + H2O <=> L-Proline + Peptide (R00135, EC 3.4.11.5). Catalysed by proline iminopeptidase: pip (G5B91_30115).
(R)-Malate <=> Pyruvate. (R)-Malate + NAD+ <=> Pyruvate + CO2 + NADH + H+ (R00215, EC 1.1.1.83). Catalysed by tartrate dehydrogenase/decarboxylase / D-malate dehydrogenase: G5B91_08320.
4-Hydroxy-2-oxoglutarate <=> Glyoxylate. 4-Hydroxy-2-oxoglutarate <=> Pyruvate + Glyoxylate (R00470, EC 4.1.3.42). Catalysed by 2-dehydro-3-deoxyphosphogluconate aldolase / (4S)-4-hydroxy-2-oxoglutarate aldolase: G5B91_22570, G5B91_22705.
L-Asparagine <=> L-Aspartate. L-Asparagine + H2O <=> L-Aspartate + Ammonia (R00485, EC 3.5.1.1). Catalysed by L-asparaginase: G5B91_16900.
Nitrile <=> Ammonia. Nitrile + 2 H2O <=> Carboxylate + Ammonia (R00540, EC 3.5.5.1). Catalysed by nitrilase: G5B91_15605, G5B91_33185.
L-Asparagine <=> L-Aspartate. ATP + L-Aspartate + L-Glutamine + H2O <=> AMP + Diphosphate + L-Asparagine + L-Glutamate (R00578, EC 6.3.5.4). Catalysed by asparagine synthase (glutamine-hydrolysing): G5B91_23900.
ITP <=> IMP. ITP + H2O <=> IMP + Diphosphate (R00720, EC 3.6.1.66). Catalysed by XTP/dITP diphosphohydrolase: rdgB; nucleoside triphosphate diphosphatase: mazG.
ITP <=> IDP. ATP + IDP <=> ADP + ITP (R00722, EC 2.7.4.6). Catalysed by nucleoside-diphosphate kinase: ndk.
Ethanol <=> Acetaldehyde. Ethanol + NADP+ <=> Acetaldehyde + NADPH + H+ (R00746, EC 1.1.1.2). Catalysed by alcohol dehydrogenase (NADP+): G5B91_15615.
Ethanol <=> Acetaldehyde. Ethanol + NAD+ <=> Acetaldehyde + NADH + H+ (R00754, EC 1.1.1.1). Catalysed by S-(hydroxymethyl)glutathione dehydrogenase / alcohol dehydrogenase: G5B91_09445, G5B91_15125, G5B91_21180; alcohol dehydrogenase, propanol-preferring: adhP; alcohol / (R,R)-butanediol / aldehyde dehydrogenase: G5B91_19955.
ADP-ribose <=> D-Ribose 5-phosphate. ADP-ribose + H2O <=> AMP + D-Ribose 5-phosphate (R01054, EC 3.6.1.13, 3.6.1.-). Catalysed by ADP-ribose diphosphatase: G5B91_28840, G5B91_29580; ADP compounds hydrolase: nudE (G5B91_02145).
Butanal <=> Butanoyl-CoA. Butanal + CoA + NAD+ <=> Butanoyl-CoA + NADH + H+ (R01172, EC 1.2.1.10). Catalysed by acetaldehyde dehydrogenase: G5B91_07430.
O-Acetyl-L-homoserine <=> L-Homocysteine. O-Acetyl-L-homoserine + Hydrogen sulfide <=> L-Homocysteine + Acetate (R01287, EC 2.5.1.49). Catalysed by O-acetylhomoserine (thiol)-lyase: G5B91_29815.
2-Oxosuccinamate <=> Oxaloacetate. 2-Oxosuccinamate + H2O <=> Oxaloacetate + Ammonia (R00348, EC 3.5.1.3). Catalysed by omega-amidase: G5B91_25370.
Acyl-[acyl-carrier protein] <=> trans-2,3-Dehydroacyl-[acyl-carrier protein]. Acyl-[acyl-carrier protein] + NADP+ <=> trans-2,3-Dehydroacyl-[acyl-carrier protein] + NADPH + H+ (R01404, EC 1.3.1.10). Catalysed by enoyl-[acyl-carrier protein] reductase I: G5B91_12575.
5-Methylcytosine <=> Thymine. 5-Methylcytosine + H2O <=> Thymine + Ammonia (R01411, EC 3.5.4.1). Catalysed by cytosine/creatinine deaminase: codA.
Cob(I)alamin <=> Cobamide coenzyme. ATP + Cob(I)alamin <=> Triphosphate + Cobamide coenzyme (R01492, EC 2.5.1.17). Catalysed by cob(I)alamin adenosyltransferase: G5B91_06170; cob(I)alamin adenosyltransferase: cobO.
2-Amino-2-deoxy-D-gluconate <=> 2-Dehydro-3-deoxy-D-gluconate. 2-Amino-2-deoxy-D-gluconate <=> 2-Dehydro-3-deoxy-D-gluconate + Ammonia (R01544, EC 4.3.1.9). Catalysed by glucosaminate ammonia-lyase: trxB (G5B91_26485).
Deoxycytidine <=> dCMP. dCMP + H2O <=> Deoxycytidine + Orthophosphate (R01664, EC 3.1.3.5). Catalysed by 5'-nucleotidase: G5B91_11775; 5'/3'-nucleotidase: surE.
Pyridoxal <=> Pyridoxamine. Pyridoxamine + H2O + Oxygen <=> Pyridoxal + Ammonia + Hydrogen peroxide (R01710, EC 1.4.3.5). Catalysed by pyridoxamine 5'-phosphate oxidase: pdxH.
Pyridoxal <=> Pyridoxine. Pyridoxine + Oxygen <=> Pyridoxal + Hydrogen peroxide (R01711, EC 1.4.3.5). Catalysed by pyridoxamine 5'-phosphate oxidase: pdxH.
(R)-S-Lactoylglutathione <=> (R)-Lactate. (R)-S-Lactoylglutathione + H2O <=> Glutathione + (R)-Lactate (R01736, EC 3.1.2.6). Catalysed by hydroxyacylglutathione hydrolase: gloB (G5B91_12610), G5B91_26575.
2-Keto-D-gluconic acid <=> D-Gluconic acid. D-Gluconic acid + NADP+ <=> 2-Keto-D-gluconic acid + NADPH + H+ (R01739, EC 1.1.1.215). Catalysed by glyoxylate/hydroxypyruvate/2-ketogluconate reductase: G5B91_07400, G5B91_26275.
2-Keto-D-gluconic acid <=> D-Gluconic acid. D-Gluconic acid + FAD <=> 2-Keto-D-gluconic acid + FADH2 (R01741, EC 1.1.99.3). Catalysed by gluconate 2-dehydrogenase alpha chain: G5B91_13965; gluconate 2-dehydrogenase gamma chain: G5B91_13970.
O-Acetyl-L-homoserine <=> L-Homoserine. Acetyl-CoA + L-Homoserine <=> CoA + O-Acetyl-L-homoserine (R01776, EC 2.3.1.31). Catalysed by homoserine O-acetyltransferase/O-succinyltransferase: G5B91_02330.
Quinate <=> 3-Dehydroquinate. Quinate + NAD+ <=> 3-Dehydroquinate + NADH + H+ (R01872, EC 1.1.1.24). Catalysed by quinate/shikimate dehydrogenase (NAD+): G5B91_16140.
Quinate <=> 3-Dehydroquinate. Quinate + PQQ <=> PQQH2 + 3-Dehydroquinate (R01873, EC 1.1.5.8). Catalysed by quinate dehydrogenase (quinone): G5B91_16225.
O-Acetyl-L-homoserine <=> L-Homocysteine. O-Acetyl-L-homoserine + Thiosulfate + Thioredoxin + H+ <=> L-Homocysteine + Sulfite + Thioredoxin disulfide + Acetate (R02026). Catalysed by cystathionine gamma-synthase: G5B91_28570; O-acetylhomoserine (thiol)-lyase: G5B91_29815.
Imidazole-4-acetaldehyde <=> Imidazole-4-acetate. Imidazole-4-acetaldehyde + NAD+ + H2O <=> Imidazole-4-acetate + NADH + H+ (R04065, EC 1.2.1.3). Catalysed by aldehyde dehydrogenase (NAD+): G5B91_06735, G5B91_23065, G5B91_27480, G5B91_32195.
N-Methylhistamine <=> Methylimidazole acetaldehyde. N-Methylhistamine + H2O + Oxygen <=> Methylimidazole acetaldehyde + Ammonia + Hydrogen peroxide (R04674, EC 1.4.3.4). Catalysed by monoamine oxidase: G5B91_02480, G5B91_27770.
(S)-Lactaldehyde <=> Methylglyoxal. (S)-Lactaldehyde + NAD+ <=> Methylglyoxal + NADH + H+ (R10715, EC 1.1.1.6). Catalysed by glycerol dehydrogenase: G5B91_27425.
Nicotinamide-beta-riboside <=> Nicotinamide D-ribonucleotide. Nicotinamide D-ribonucleotide + H2O <=> Nicotinamide-beta-riboside + Orthophosphate (R02323, EC 3.1.3.5). Catalysed by 5'-nucleotidase: G5B91_11775; 5'/3'-nucleotidase: surE.
